Thiamine metabolism in Salmonella enterica subsp enterica serovar Typhimurium str STm10
Subsystem of AGORA2 Salmonella enterica subsp enterica serovar Typhimurium str STm10, a genome-scale metabolic model of Salmonella enterica subsp enterica serovar Typhimurium str STm10, version 2.01. It holds 14 reactions and 22 genes.

1. 4-amino-5-hydroxymethyl-2-methylpyrimidine synthetase (AHMMPS)
   5-amino-1-(5-phospho-D-ribosyl)imidazole + H2O -> 4-Amino-5-hydroxymethyl-2-methylpyrimidine + glycolaldehyde + 0.5 O2 + phosphate  (cytosol)
   Genes: B578_RS29810

2. hydroxymethylpyrimidine kinase (ATP) (HMPK1), EC 2.7.1.49
   4-Amino-5-hydroxymethyl-2-methylpyrimidine + ATP -> 4-Amino-2-methyl-5-phosphomethylpyrimidine + ADP + H+  (cytosol)
   Genes: B578_RS35400

3. phosphomethylpyrimidine kinase (PMPK), EC 2.7.4.7
   4-Amino-2-methyl-5-phosphomethylpyrimidine + ATP -> 2-Methyl-4-amino-5-hydroxymethylpyrimidine diphosphate + ADP  (cytosol)
   Genes: 1218150.3.2219_18.peg

4. thiamine-phosphate diphosphorylase (TMPPP), EC 2.5.1.3
   2-Methyl-4-amino-5-hydroxymethylpyrimidine diphosphate + 4-Methyl-5-(2-phosphoethyl)-thiazole + H+ -> Diphosphate + Thiamin monophosphate  (cytosol)
   Genes: B578_RS29815

5. thiamine-phosphate kinase (TMPK), EC 2.7.4.16
   ATP + Thiamin monophosphate -> ADP + Thiamine diphosphate  (cytosol)
   Genes: B578_RS37100 or WP_000752138.1

6. Thiamine-phosphate diphosphorylase (TMPPP_1)
   2-Methyl-4-amino-5-hydroxymethylpyrimidine diphosphate + 4-Methyl-5-[2-(phosphonooxy)ethyl]-1,3-thiazole-2-carboxylate + 2 H+ <-> CO2 + Diphosphate + Thiamin monophosphate  (cytosol)
   Genes: 1218150.3.4176_5.peg

7. 4-amino-2-methyl-5-phosphomethylpyrimidine synthetase (AMPMS2)
   5-amino-1-(5-phospho-D-ribosyl)imidazole + H2O + NAD+ -> 4-Amino-2-methyl-5-phosphomethylpyrimidine + 2 Formate + 3 H+ + NADH  (cytosol)

8. 4-amino-2-methyl-5-phosphomethylpyrimidine synthetase (AMPMS3)
   5-amino-1-(5-phospho-D-ribosyl)imidazole + S-Adenosyl-L-methionine -> 4-Amino-2-methyl-5-phosphomethylpyrimidine + carbon monoxide + 5-Deoxyadenosine + Formate + 2 H+ + L-methionine  (cytosol)
   Genes: 1218150.3.4177_16.peg

9. tRNA uracil 4-sulfurtransferase (THII)
   Adenylyl-[ThiS protein] + S-sulfanylcysteine-[IscS protein] + NADPH <-> AMP + HS-[IscS protein] + NADP+ + Thiocarboxy-[ThiS protein]  (cytosol)
   Genes: 1218150.3.404_21.peg

10. Thiazole synthase (DXYTST)
   1-deoxy-D-xylulose 5-phosphate + Iminoglycine + Thiocarboxy-[ThiS protein] <-> 2-[(2R,5Z)-2-Carboxy-4-methylthiazol-5(2H)-ylidene]ethyl phosphate + 2 H2O + H+ + [ThiS protein]  (cytosol)
   Genes: 1218150.3.4173.peg

11. thiazole phosphate synthesis (THZPSN)
   ATP + L-cysteine + 1-deoxy-D-xylulose 5-phosphate + L-tyrosine -> 4-Hydroxy-benzyl alcohol + 4-Methyl-5-(2-phosphoethyl)-thiazole + L-alanine + AMP + CO2 + H2O + H+ + Diphosphate  (cytosol)
   Genes: unknown genes and WP_000143859.1 and B578_RS29820 and (WP_001166831.1 or B578_RS29825) and B578_RS29830

12. thiamine kinase (TMK), EC 2.7.1.89
   ATP + Thiamin -> ADP + H+ + Thiamin monophosphate  (cytosol)
   Genes: (WP_001257342.1 or B578_RS31040) or WP_001030542.1

13. thiaminase (TMN), EC 3.5.99.2
   H2O + Thiamin -> 4-Amino-5-hydroxymethyl-2-methylpyrimidine + 4-Methyl-5-(2-hydroxyethyl)-thiazole + H+  (cytosol)
   Genes: WP_001237059.1 or B578_RS38395

14. hydroxyethylthiazole kinase (HETZK), EC 2.7.1.50
   4-Methyl-5-(2-hydroxyethyl)-thiazole + ATP -> 4-Methyl-5-(2-phosphoethyl)-thiazole + ADP + H+  (cytosol)
   Genes: B578_RS35395 or WP_001182156.1